One subsystem of AGORA2 Staphylococcus aureus M0066, a genome-scale metabolic model of Staphylococcus aureus M0066, version 2.01: 8 reactions and 8 genes.

reaction | equation | compartment | EC | gene rule | PMID
L-alanine dehydrogenase | L-alanine + H2O + NAD+ → H+ + NADH + Ammonium + Pyruvate | cytosol | 1.4.1.1 | 1157009.3.1988.peg or 1157009.3.2307.peg | -
Alanine Racemase | L-alanine ⇌ D-alanine | cytosol | 5.1.1.1 | 1157009.3.2651.peg | -
D-alanine--D-alanine ligase (EC 6.3.2.4) | 2 D-alanine + ATP → ADP + D-Alanyl-D-alanine + H+ + phosphate | cytosol | 6.3.2.4 | - | -
Argininosuccinate Lyase | N(omega)-(L-Arginino)succinate ⇌ L-arginine + Fumarate | cytosol | 4.3.2.1 | 1157009.3.1442_26.peg or 1157009.3.2504_25.peg | -
Argininosuccinate Synthase | L-aspartate + ATP + L-citrulline → AMP + N(omega)-(L-Arginino)succinate + H+ + Diphosphate | cytosol | 6.3.4.5 | 1157009.3.1443_23.peg | -
Asparagine Synthase (Glutamine-Hydrolysing) | L-aspartate + ATP + L-glutamine + H2O → AMP + L-asparagine + L-glutamate + H+ + Diphosphate | cytosol | 6.3.5.4 | - | -
L-Asparagine Amidohydrolase / Cyanoamino Acid Metabolism / Nitrogen Metabolism Ec:3.5.1.1 Ec:3.5.1.38 | L-asparagine + H2O → L-aspartate + Ammonium | cytosol | 3.5.1.38 | 1157009.3.2027_15.peg | -
Aspartate Transaminase | 2-Oxoglutarate + L-aspartate ⇌ L-glutamate + Oxaloacetate | cytosol | 2.6.1.1 | 1157009.3.2533.peg | -

Genes: 1157009.3.1988.peg, 1157009.3.2307.peg, 1157009.3.2651.peg, 1157009.3.1442_26.peg, 1157009.3.2504_25.peg, 1157009.3.1443_23.peg, 1157009.3.2533.peg, 1157009.3.2027_15.peg

Subsystem: Alanine and aspartate metabolism